Biosynthesis of cofactors - Glutamicibacter mysorens
KEGG pathway gmy01240
Organism: Glutamicibacter mysorens (Prokaryotes > Bacteria > Actinomycetota > Glutamicibacter)
The steps and any description are KEGG's general ones. This genome's genes are matched to them by orthology.
Class: Pathway map

[Siroheme biosynthesis, glutamyl-tRNA => siroheme (module M00846, complete in this genome)]
(1) L-Glutamyl-tRNA(Glu) => (S)-4-Amino-5-oxopentanoate. L-Glutamyl-tRNA(Glu) + NADPH + H+ <=> (S)-4-Amino-5-oxopentanoate + tRNA(Glu) + NADP+ (R04109, EC 1.2.1.70). Catalysed by glutamyl-tRNA reductase: XH9_14740.
(2) (S)-4-Amino-5-oxopentanoate => 5-Aminolevulinate. 5-Aminolevulinate <=> (S)-4-Amino-5-oxopentanoate (R02272, EC 5.4.3.8). Catalysed by glutamate-1-semialdehyde 2,1-aminomutase: hemL (XH9_14780).
(3) 5-Aminolevulinate => Porphobilinogen. 2 5-Aminolevulinate <=> Porphobilinogen + 2 H2O (R00036, EC 4.2.1.24). Catalysed by porphobilinogen synthase: hemB (XH9_14775).
(4) Porphobilinogen => Hydroxymethylbilane. 4 Porphobilinogen + H2O <=> Hydroxymethylbilane + 4 Ammonia (R00084, EC 2.5.1.61). Catalysed by hydroxymethylbilane synthase: hemC (XH9_14765).
(5) Hydroxymethylbilane => Uroporphyrinogen III. Hydroxymethylbilane <=> Uroporphyrinogen III + H2O (R03165, EC 4.2.1.75). Catalysed by uroporphyrinogen-III synthase: XH9_11955.
(6) Uroporphyrinogen III => Precorrin 2. 2 S-Adenosyl-L-methionine + Uroporphyrinogen III <=> 2 S-Adenosyl-L-homocysteine + Precorrin 2 (R03194, EC 2.1.1.107). Catalysed by uroporphyrin-III C-methyltransferase / precorrin-2 dehydrogenase / sirohydrochlorin ferrochelatase: cobA (XH9_11960); uroporphyrin-III C-methyltransferase: cobA (XH9_16535).
(7) Precorrin 2 => Sirohydrochlorin. Precorrin 2 + NAD+ <=> Sirohydrochlorin + NADH + H+ (R03947, EC 1.3.1.76). Catalysed by uroporphyrin-III C-methyltransferase / precorrin-2 dehydrogenase / sirohydrochlorin ferrochelatase: cobA.
(8) Sirohydrochlorin => Siroheme. Siroheme + 2 H+ <=> Fe2+ + Sirohydrochlorin (R02864, EC 4.99.1.4). Catalysed by uroporphyrin-III C-methyltransferase / precorrin-2 dehydrogenase / sirohydrochlorin ferrochelatase: cobA.

[NAD biosynthesis, aspartate => quinolinate => NAD (module M00115, complete in this genome)]
(1) L-Aspartate => Iminoaspartate. L-Aspartate + Oxygen <=> Iminoaspartate + Hydrogen peroxide (R00481, EC 1.4.3.16). Catalysed by L-aspartate oxidase: nadB (XH9_01970). Alternatively: L-Aspartate + NAD+ <=> Iminoaspartate + NADH + H+ (R07410, EC 1.4.1.21). Catalysed by aspartate dehydrogenase: XH9_06670. Alternatively: L-Aspartate + NADP+ <=> Iminoaspartate + NADPH + H+ (R07407, EC 1.4.1.21). Catalysed by aspartate dehydrogenase: XH9_06670.
(2) Iminoaspartate => Quinolinate. Quinolinate + 2 H2O + Orthophosphate <=> Iminoaspartate + Glycerone phosphate (R04292, EC 2.5.1.72). Catalysed by quinolinate synthase: nadA (XH9_01975).
(3) Quinolinate => Nicotinate D-ribonucleotide. Nicotinate D-ribonucleotide + Diphosphate + CO2 <=> Quinolinate + 5-Phospho-alpha-D-ribose 1-diphosphate (R03348, EC 2.4.2.19). Catalysed by nicotinate-nucleotide pyrophosphorylase (carboxylating): nadC (XH9_01965).
(4) Nicotinate D-ribonucleotide => Deamino-NAD+. ATP + Nicotinate D-ribonucleotide <=> Diphosphate + Deamino-NAD+ (R03005, EC 2.7.7.18). Catalysed by nicotinate-nucleotide adenylyltransferase: nadD (XH9_16645).
(5) Deamino-NAD+ => NAD+. ATP + Deamino-NAD+ + Ammonia <=> AMP + Diphosphate + NAD+ (R00189, EC 6.3.1.5). Catalysed by NAD+ synthase: nadE (XH9_07560).

[Pyrimidine ribonucleotide biosynthesis, UMP => UDP/UTP,CDP/CTP (module M00052, complete in this genome)]
(1) UMP <=> UDP. ATP + UMP <=> ADP + UDP (R00158, EC 2.7.4.22). Catalysed by uridylate kinase: pyrH (XH9_03955).
(2) UDP <=> UTP. ATP + UDP <=> ADP + UTP (R00156, EC 2.7.4.6). Catalysed by nucleoside-diphosphate kinase: ndk (XH9_16585).
(3) UTP => CTP. ATP + UTP + Ammonia <=> ADP + Orthophosphate + CTP (R00571, EC 6.3.4.2). Catalysed by CTP synthase: XH9_02905. Alternatively: ATP + UTP + L-Glutamine + H2O <=> ADP + Orthophosphate + CTP + L-Glutamate (R00573, EC 6.3.4.2). Catalysed by CTP synthase: XH9_02905.
(4) CTP <=> CDP. ATP + CDP <=> ADP + CTP (R00570, EC 2.7.4.6). Catalysed by nucleoside-diphosphate kinase: ndk.

[Coenzyme A biosynthesis, pantothenate => CoA (module M00120, complete in this genome)]
(1) Pantothenate => D-4'-Phosphopantothenate. ATP + Pantothenate <=> ADP + D-4'-Phosphopantothenate (R03018, EC 2.7.1.33). Catalysed by type I pantothenate kinase: coaA (XH9_14085).
(2) D-4'-Phosphopantothenate => (R)-4'-Phosphopantothenoyl-L-cysteine. CTP + D-4'-Phosphopantothenate + L-Cysteine <=> CMP + Diphosphate + (R)-4'-Phosphopantothenoyl-L-cysteine (R04231, EC 6.3.2.5). Catalysed by phosphopantothenoylcysteine decarboxylase / phosphopantothenate---cysteine ligase: coaBC (XH9_00105).
(3) (R)-4'-Phosphopantothenoyl-L-cysteine => Pantetheine 4'-phosphate. (R)-4'-Phosphopantothenoyl-L-cysteine <=> Pantetheine 4'-phosphate + CO2 (R03269, EC 4.1.1.36). Catalysed by phosphopantothenoylcysteine decarboxylase / phosphopantothenate---cysteine ligase: coaBC.
(4) Pantetheine 4'-phosphate => Dephospho-CoA. ATP + Pantetheine 4'-phosphate <=> Diphosphate + Dephospho-CoA (R03035, EC 2.7.7.3). Catalysed by pantetheine-phosphate adenylyltransferase: coaD (XH9_01490).
(5) Dephospho-CoA => CoA. ATP + Dephospho-CoA <=> ADP + CoA (R00130, EC 2.7.1.24). Catalysed by dephospho-CoA kinase: coaE (XH9_15805).

[Biotin biosynthesis, pimeloyl-ACP/CoA => biotin (module M00123, complete in this genome)]
(1) Pimeloyl-[acyl-carrier protein] => 8-Amino-7-oxononanoate. Pimeloyl-[acyl-carrier protein] + L-Alanine <=> 8-Amino-7-oxononanoate + Acyl-carrier protein + CO2 (R10124, EC 2.3.1.47). Catalysed by 8-amino-7-oxononanoate synthase: XH9_04045.
(2) New starting compound: Pimeloyl-CoA => 8-Amino-7-oxononanoate. Pimeloyl-CoA + L-Alanine <=> 8-Amino-7-oxononanoate + CoA + CO2 (R03210, EC 2.3.1.47). Catalysed by 8-amino-7-oxononanoate synthase: XH9_04045.
(3) 8-Amino-7-oxononanoate => 7,8-Diaminononanoate. S-Adenosyl-L-methionine + 8-Amino-7-oxononanoate <=> S-Adenosyl-4-methylthio-2-oxobutanoate + 7,8-Diaminononanoate (R03231, EC 2.6.1.62). Catalysed by adenosylmethionine---8-amino-7-oxononanoate aminotransferase: bioA (XH9_04040).
(4) 7,8-Diaminononanoate => Dethiobiotin. ATP + 7,8-Diaminononanoate + CO2 <=> ADP + Orthophosphate + Dethiobiotin (R03182, EC 6.3.3.3). Catalysed by dethiobiotin synthetase: bioD (XH9_04055).
(5) Dethiobiotin => Biotin. Dethiobiotin + Sulfur donor + 2 S-Adenosyl-L-methionine + 2 e- + 2 H+ <=> Biotin + 2 L-Methionine + 2 5'-Deoxyadenosine (R01078, EC 2.8.1.6). Catalysed by biotin synthase: bioB (XH9_04035).

[Adenine ribonucleotide biosynthesis, IMP => ADP,ATP (module M00049, complete in this genome)]
(1) IMP => N6-(1,2-Dicarboxyethyl)-AMP. GTP + IMP + L-Aspartate <=> GDP + Orthophosphate + N6-(1,2-Dicarboxyethyl)-AMP (R01135, EC 6.3.4.4). Catalysed by adenylosuccinate synthase: XH9_07410.
(2) N6-(1,2-Dicarboxyethyl)-AMP => AMP. N6-(1,2-Dicarboxyethyl)-AMP <=> Fumarate + AMP (R01083, EC 4.3.2.2). Catalysed by adenylosuccinate lyase: purB (XH9_11185).
(3) AMP => ADP. ATP + AMP <=> 2 ADP (R00127, EC 2.7.4.3). Catalysed by adenylate kinase: XH9_13995.
(4) ADP => ATP. ATP + NDP <=> ADP + Nucleoside triphosphate (R00331, EC 2.7.4.6). Catalysed by nucleoside-diphosphate kinase: ndk.

[C1-unit interconversion, prokaryotes (module M00140, complete in this genome)]
(1) Tetrahydrofolate => 5,10-Methylenetetrahydrofolate. 5,10-Methylenetetrahydrofolate + Glycine + H2O <=> Tetrahydrofolate + L-Serine (R00945, EC 2.1.2.1). Catalysed by glycine hydroxymethyltransferase: XH9_12060, XH9_12575.
(2) 5,10-Methylenetetrahydrofolate <=> 5,10-Methenyltetrahydrofolate. 5,10-Methylenetetrahydrofolate + NADP+ <=> 5,10-Methenyltetrahydrofolate + NADPH (R01220, EC 1.5.1.5). Catalysed by methylenetetrahydrofolate dehydrogenase (NADP+) / methenyltetrahydrofolate cyclohydrolase: XH9_05135, XH9_09755.
(3) 5,10-Methenyltetrahydrofolate <=> 10-Formyltetrahydrofolate. 5,10-Methenyltetrahydrofolate + H2O <=> 10-Formyltetrahydrofolate + H+ (R01655, EC 3.5.4.9). Catalysed by methylenetetrahydrofolate dehydrogenase (NADP+) / methenyltetrahydrofolate cyclohydrolase: XH9_05135, XH9_09755; methenyltetrahydrofolate cyclohydrolase: XH9_09750.
(4) 10-Formyltetrahydrofolate => Tetrahydrofolate. Tetrahydrofolate + Formate + ATP <=> ADP + Orthophosphate + 10-Formyltetrahydrofolate (R00943, EC 6.3.4.3). Catalysed by formate--tetrahydrofolate ligase: XH9_05465.

[Lipoic acid biosynthesis, plants and bacteria, octanoyl-ACP => dihydrolipoyl-E2/H (module M00881, complete in this genome)]
(1) Octanoyl-[acp] => [Lipoyl-carrier protein E2]-N6-octanoyl-L-lysine. Octanoyl-[acp] + Lipoyl-carrier protein E2 <=> [Lipoyl-carrier protein E2]-N6-octanoyl-L-lysine + Acyl-carrier protein (R12427, EC 2.3.1.181). Catalysed by lipoyl(octanoyl) transferase: lipB (XH9_15250).
(2) [Lipoyl-carrier protein E2]-N6-octanoyl-L-lysine => Enzyme N6-(dihydrolipoyl)lysine. [Lipoyl-carrier protein E2]-N6-octanoyl-L-lysine + [Fe-S] cluster scaffold protein carrying a [4Fe-4S]2+ cluster + 2 S-Adenosyl-L-methionine + 2 Reduced [2Fe-2S] ferredoxin + 8 H+ <=> Enzyme N6-(dihydrolipoyl)lysine + [Fe-S] cluster scaffold protein + 2 Hydrogen sulfide + 4 Fe2+ + 2 L-Methionine + 2 5'-Deoxyadenosine + 2 Oxidized [2Fe-2S] ferredoxin (R12423, EC 2.8.1.8). Catalysed by lipoyl synthase: lipA (XH9_15245).
(3) From the substrate of step 1: Octanoyl-[acp] => [Glycine cleavage system H]-N6-octanoyl-L-lysine. Octanoyl-[acp] + Glycine cleavage system H <=> [Glycine cleavage system H]-N6-octanoyl-L-lysine + Acyl-carrier protein (R12428, EC 2.3.1.181). Catalysed by lipoyl(octanoyl) transferase: lipB.
(4) [Glycine cleavage system H]-N6-octanoyl-L-lysine => Dihydrolipoylprotein. [Glycine cleavage system H]-N6-octanoyl-L-lysine + [Fe-S] cluster scaffold protein carrying a [4Fe-4S]2+ cluster + 2 S-Adenosyl-L-methionine + 2 Reduced [2Fe-2S] ferredoxin + 8 H+ <=> Dihydrolipoylprotein + [Fe-S] cluster scaffold protein + 2 Hydrogen sulfide + 4 Fe2+ + 2 L-Methionine + 2 5'-Deoxyadenosine + 2 Oxidized [2Fe-2S] ferredoxin (R12424, EC 2.8.1.8). Catalysed by lipoyl synthase: lipA.

[Heme biosynthesis, plants and bacteria, glutamate => heme (module M00121, partly present)]
(1) L-Glutamate => L-Glutamyl-tRNA(Glu). tRNA(Glu) + L-Glutamate + ATP <=> L-Glutamyl-tRNA(Glu) + Diphosphate + AMP (R05578, EC 6.1.1.17). Catalysed by glutamyl-tRNA synthetase: gltX (XH9_01590), gluQRS (XH9_07020).
(2) L-Glutamyl-tRNA(Glu) => (S)-4-Amino-5-oxopentanoate. Reaction R04109 (XH9_14740), as in step 1 of module M00846.
(3) (S)-4-Amino-5-oxopentanoate => 5-Aminolevulinate. Reaction R02272 (hemL), as in step 2 of module M00846.
(4) 5-Aminolevulinate => Porphobilinogen. Reaction R00036 (hemB), as in step 3 of module M00846.
(5) Porphobilinogen => Hydroxymethylbilane. Reaction R00084 (hemC), as in step 4 of module M00846.
(6) Hydroxymethylbilane => Uroporphyrinogen III. Reaction R03165 (XH9_11955), as in step 5 of module M00846.
(7) Uroporphyrinogen III => Coproporphyrinogen III. Uroporphyrinogen III <=> Coproporphyrinogen III + 4 CO2 (R03197, EC 4.1.1.37). Catalysed by uroporphyrinogen decarboxylase: hemE (XH9_14745).
(8) Coproporphyrinogen III => Protoporphyrinogen IX. Reaction R03220 or R06895. No gene is listed for this step.
(9) Protoporphyrinogen IX => Protoporphyrin. Protoporphyrinogen IX + 3 Oxygen <=> Protoporphyrin + 3 Hydrogen peroxide (R03222, EC 1.3.3.4). Catalysed by protoporphyrinogen/coproporphyrinogen III oxidase: hemG (XH9_14750).
(10) Protoporphyrin => Heme. Protoporphyrin + Fe2+ <=> Heme + 2 H+ (R00310, EC 4.98.1.1). Catalysed by protoporphyrin/coproporphyrin ferrochelatase: XH9_07100, XH9_14760.

[Riboflavin biosynthesis, plants and bacteria, GTP => riboflavin/FMN/FAD (module M00125, partly present)]
(1) GTP => 2,5-Diamino-6-(5-phospho-D-ribosylamino)pyrimidin-4(3H)-one. GTP + 4 H2O <=> Formate + 2,5-Diamino-6-(5-phospho-D-ribosylamino)pyrimidin-4(3H)-one + 2 Orthophosphate (R00425, EC 3.5.4.25). Catalysed by 3,4-dihydroxy 2-butanone 4-phosphate synthase / GTP cyclohydrolase II: XH9_15630.
(2) 2,5-Diamino-6-(5-phospho-D-ribosylamino)pyrimidin-4(3H)-one => 5-Amino-6-(5'-phosphoribosylamino)uracil. 2,5-Diamino-6-(5-phospho-D-ribosylamino)pyrimidin-4(3H)-one + H2O <=> 5-Amino-6-(5'-phosphoribosylamino)uracil + Ammonia (R03459, EC 3.5.4.26). Catalysed by diaminohydroxyphosphoribosylaminopyrimidine deaminase / 5-amino-6-(5-phosphoribosylamino)uracil reductase: ribD (XH9_15620).
(3) 5-Amino-6-(5'-phosphoribosylamino)uracil => 5-Amino-6-(5'-phospho-D-ribitylamino)uracil. 5-Amino-6-(5'-phospho-D-ribitylamino)uracil + NADP+ <=> 5-Amino-6-(5'-phosphoribosylamino)uracil + NADPH + H+ (R03458, EC 1.1.1.193). Catalysed by diaminohydroxyphosphoribosylaminopyrimidine deaminase / 5-amino-6-(5-phosphoribosylamino)uracil reductase: ribD.
(4) 5-Amino-6-(5'-phospho-D-ribitylamino)uracil => 5-Amino-6-(1-D-ribitylamino)uracil. Reaction R07280. No gene is listed for this step.
(5) New starting compound: D-Ribulose 5-phosphate => L-3,4-Dihydroxybutan-2-one 4-phosphate. D-Ribulose 5-phosphate <=> L-3,4-Dihydroxybutan-2-one 4-phosphate + Formate (R07281, EC 4.1.99.12). Catalysed by 3,4-dihydroxy 2-butanone 4-phosphate synthase / GTP cyclohydrolase II: XH9_15630.
(6) 5-Amino-6-(1-D-ribitylamino)uracil + L-3,4-Dihydroxybutan-2-one 4-phosphate => 6,7-Dimethyl-8-(D-ribityl)lumazine. 5-Amino-6-(1-D-ribitylamino)uracil + L-3,4-Dihydroxybutan-2-one 4-phosphate <=> 6,7-Dimethyl-8-(D-ribityl)lumazine + 2 H2O + Orthophosphate (R04457, EC 2.5.1.78). Catalysed by 6,7-dimethyl-8-ribityllumazine synthase: XH9_04075, ribH (XH9_15635).
(7) 6,7-Dimethyl-8-(D-ribityl)lumazine => Riboflavin. 2 6,7-Dimethyl-8-(D-ribityl)lumazine <=> Riboflavin + 5-Amino-6-(1-D-ribitylamino)uracil (R00066, EC 2.5.1.9). Catalysed by riboflavin synthase: XH9_15625.
(8) Riboflavin => FMN. ATP + Riboflavin <=> ADP + FMN (R00549, EC 2.7.1.26). Catalysed by riboflavin kinase / FMN adenylyltransferase: XH9_03675.
(9) FMN => FAD. ATP + FMN <=> Diphosphate + FAD (R00161, EC 2.7.7.2). Catalysed by riboflavin kinase / FMN adenylyltransferase: XH9_03675.

[Menaquinone biosynthesis, chorismate (+ polyprenyl-PP) => menaquinol (module M00116, partly present)]
(1) Chorismate <=> Isochorismate (R01717, EC 5.4.4.2). Catalysed by menaquinone-specific isochorismate synthase: XH9_13545.
(2) Isochorismate => 2-Succinyl-5-enolpyruvyl-6-hydroxy-3-cyclohexene-1-carboxylate. Isochorismate + 2-Oxoglutarate <=> 2-Succinyl-5-enolpyruvyl-6-hydroxy-3-cyclohexene-1-carboxylate + CO2 (R08165, EC 2.2.1.9). Catalysed by 2-succinyl-5-enolpyruvyl-6-hydroxy-3-cyclohexene-1-carboxylate synthase: menD (XH9_13525).
(3) 2-Succinyl-5-enolpyruvyl-6-hydroxy-3-cyclohexene-1-carboxylate => (1R,6R)-6-Hydroxy-2-succinylcyclohexa-2,4-diene-1-carboxylate. Reaction R08166. No gene is listed for this step.
(4) (1R,6R)-6-Hydroxy-2-succinylcyclohexa-2,4-diene-1-carboxylate => 2-Succinylbenzoate. 2-Succinylbenzoate + H2O <=> (1R,6R)-6-Hydroxy-2-succinylcyclohexa-2,4-diene-1-carboxylate (R04031, EC 4.2.1.113). Catalysed by o-succinylbenzoate synthase: XH9_13515.
(5) 2-Succinylbenzoate => 2-Succinylbenzoyl-CoA. ATP + 2-Succinylbenzoate + CoA <=> AMP + Diphosphate + 2-Succinylbenzoyl-CoA (R04030, EC 6.2.1.26). Catalysed by o-succinylbenzoate---CoA ligase: XH9_13345.
(6) 2-Succinylbenzoyl-CoA => 1,4-Dihydroxy-2-naphthoyl-CoA. 2-Succinylbenzoyl-CoA <=> 1,4-Dihydroxy-2-naphthoyl-CoA + H2O (R07263, EC 4.1.3.36). Catalysed by naphthoate synthase: XH9_13350.
(7) 1,4-Dihydroxy-2-naphthoyl-CoA => 1,4-Dihydroxy-2-naphthoate. 1,4-Dihydroxy-2-naphthoyl-CoA + H2O <=> 1,4-Dihydroxy-2-naphthoate + CoA (R07262, EC 3.1.2.28). Catalysed by 1,4-dihydroxy-2-naphthoyl-CoA hydrolase: XH9_08745.
(8) 1,4-Dihydroxy-2-naphthoate + all-trans-Polyprenyl diphosphate => Demethylmenaquinol. all-trans-Polyprenyl diphosphate + 1,4-Dihydroxy-2-naphthoate <=> Demethylmenaquinol + Diphosphate + CO2 (R10757, EC 2.5.1.74). Catalysed by 1,4-dihydroxy-2-naphthoate polyprenyltransferase: XH9_13340.
(9) Demethylmenaquinol => Menaquinol. Demethylmenaquinol + S-Adenosyl-L-methionine <=> Menaquinol + S-Adenosyl-L-homocysteine (R09736, EC 2.1.1.163). Catalysed by demethylmenaquinone methyltransferase / 2-methoxy-6-polyprenyl-1,4-benzoquinol methylase: XH9_07880.

[Heme biosynthesis, bacteria, glutamyl-tRNA => coproporphyrin III => heme (module M00926, partly present)]
(1) L-Glutamyl-tRNA(Glu) => (S)-4-Amino-5-oxopentanoate. Reaction R04109 (XH9_14740), as in step 1 of module M00846.
(2) (S)-4-Amino-5-oxopentanoate => 5-Aminolevulinate. Reaction R02272 (hemL), as in step 2 of module M00846.
(3) 5-Aminolevulinate => Porphobilinogen. Reaction R00036 (hemB), as in step 3 of module M00846.
(4) Porphobilinogen => Hydroxymethylbilane. Reaction R00084 (hemC), as in step 4 of module M00846.
(5) Hydroxymethylbilane => Uroporphyrinogen III. Reaction R03165 (XH9_11955), as in step 5 of module M00846.
(6) Uroporphyrinogen III => Coproporphyrinogen III. Reaction R03197 (hemE), as in step 7 of module M00121.
(7) Coproporphyrinogen III => Coproporphyrin III. Coproporphyrinogen III + 3 Oxygen <=> Coproporphyrin III + 3 Hydrogen peroxide (R04178, EC 1.3.3.15). Catalysed by protoporphyrinogen/coproporphyrinogen III oxidase: hemG.
(8) Coproporphyrin III => Fe-coproporphyrin III. Fe-coproporphyrin III + 2 H+ <=> Coproporphyrin III + Fe2+ (R11329, EC 4.99.1.9). Catalysed by protoporphyrin/coproporphyrin ferrochelatase: XH9_07100, XH9_14760.
(9) Fe-coproporphyrin III => Heme. Reaction R11522. No gene is listed for this step.

[Tetrahydrofolate biosynthesis, GTP => THF (module M00126, partly present)]
(1) GTP => Formamidopyrimidine nucleoside triphosphate. GTP + H2O <=> Formamidopyrimidine nucleoside triphosphate (R00428, EC 3.5.4.16). Catalysed by GTP cyclohydrolase IA: folE (XH9_08140).
(2) Formamidopyrimidine nucleoside triphosphate => 2,5-Diaminopyrimidine nucleoside triphosphate. Formamidopyrimidine nucleoside triphosphate + H2O <=> 2,5-Diaminopyrimidine nucleoside triphosphate + Formate (R05046, EC 3.5.4.16). Catalysed by GTP cyclohydrolase IA: folE.
(3) 2,5-Diaminopyrimidine nucleoside triphosphate <=> 2,5-Diamino-6-(5'-triphosphoryl-3',4'-trihydroxy-2'-oxopentyl)-amino-4-oxopyrimidine (R05048, EC 3.5.4.16). Catalysed by GTP cyclohydrolase IA: folE.
(4) 2,5-Diamino-6-(5'-triphosphoryl-3',4'-trihydroxy-2'-oxopentyl)-amino-4-oxopyrimidine => 7,8-Dihydroneopterin 3'-triphosphate. 7,8-Dihydroneopterin 3'-triphosphate + H2O <=> 2,5-Diamino-6-(5'-triphosphoryl-3',4'-trihydroxy-2'-oxopentyl)-amino-4-oxopyrimidine (R04639, EC 3.5.4.16). Catalysed by GTP cyclohydrolase IA: folE.
(5) 7,8-Dihydroneopterin 3'-triphosphate => Dihydroneopterin phosphate. Reaction R04638. No gene is listed for this step.
(6) Dihydroneopterin phosphate => 7,8-Dihydroneopterin. Reaction R04621. No gene is listed for this step.
- Alternative to steps 5-6: 7,8-Dihydroneopterin 3'-triphosphate => 7,8-Dihydroneopterin. 7,8-Dihydroneopterin 3'-triphosphate + 3 H2O <=> 7,8-Dihydroneopterin + 3 Orthophosphate (R04620, EC 3.1.3.1). Catalysed by alkaline phosphatase D: XH9_07060.
(7) 7,8-Dihydroneopterin => 6-(Hydroxymethyl)-7,8-dihydropterin. 7,8-Dihydroneopterin <=> Glycolaldehyde + 6-(Hydroxymethyl)-7,8-dihydropterin (R03504, EC 4.1.2.25). Catalysed by dihydroneopterin aldolase / 2-amino-4-hydroxy-6-hydroxymethyldihydropteridine diphosphokinase: folK (XH9_08130).
(8) 6-(Hydroxymethyl)-7,8-dihydropterin => 6-Hydroxymethyl-7,8-dihydropterin diphosphate. ATP + 6-(Hydroxymethyl)-7,8-dihydropterin <=> AMP + 6-Hydroxymethyl-7,8-dihydropterin diphosphate (R03503, EC 2.7.6.3). Catalysed by dihydroneopterin aldolase / 2-amino-4-hydroxy-6-hydroxymethyldihydropteridine diphosphokinase: folK.
(9) From the product of step 7: 6-(Hydroxymethyl)-7,8-dihydropterin => Dihydropteroate. 6-(Hydroxymethyl)-7,8-dihydropterin + 4-Aminobenzoate <=> Dihydropteroate + H2O (R03066, EC 2.5.1.15). Catalysed by dihydropteroate synthase: folP (XH9_08135), folP (XH9_14930).
(10) From the product of step 8: 6-Hydroxymethyl-7,8-dihydropterin diphosphate => Dihydropteroate. 6-Hydroxymethyl-7,8-dihydropterin diphosphate + 4-Aminobenzoate <=> Diphosphate + Dihydropteroate (R03067, EC 2.5.1.15). Catalysed by dihydropteroate synthase: folP.
(11) Dihydropteroate => Dihydrofolate. ATP + Dihydropteroate + L-Glutamate <=> ADP + Orthophosphate + Dihydrofolate (R02237, EC 6.3.2.12, 6.3.2.17). Catalysed by dihydrofolate synthase / folylpolyglutamate synthase: XH9_16575.
(12) Dihydrofolate <=> Tetrahydrofolate. Tetrahydrofolate + NAD+ <=> Dihydrofolate + NADH + H+ (R00936, EC 1.5.1.3). Catalysed by dihydrofolate reductase: XH9_13710. Alternatively: Tetrahydrofolate + NADP+ <=> Dihydrofolate + NADPH + H+ (R00939, EC 1.5.1.3). Catalysed by dihydrofolate reductase: XH9_13710.

[De novo pyrimidine biosynthesis, glutamine (+ PRPP) => UMP (module M00051, partly present)]
(1) L-Glutamine => Carbamoyl phosphate. 2 ATP + L-Glutamine + HCO3- + H2O <=> 2 ADP + Orthophosphate + L-Glutamate + Carbamoyl phosphate (R00575, EC 6.3.5.5). Catalysed by carbamoyl-phosphate synthase large subunit: carB (XH9_00080); carbamoyl-phosphate synthase small subunit: carA (XH9_00075).
(2) Carbamoyl phosphate => N-Carbamoyl-L-aspartate. Carbamoyl phosphate + L-Aspartate <=> Orthophosphate + N-Carbamoyl-L-aspartate (R01397, EC 2.1.3.2). Catalysed by aspartate carbamoyltransferase catalytic subunit: XH9_00060.
(3) N-Carbamoyl-L-aspartate => (S)-Dihydroorotate. (S)-Dihydroorotate + H2O <=> N-Carbamoyl-L-aspartate (R01993, EC 3.5.2.3). Catalysed by dihydroorotase: XH9_00065.
(4) (S)-Dihydroorotate => Orotate. (S)-Dihydroorotate + Quinone <=> Orotate + Hydroquinone (R01868, EC 1.3.5.2). Catalysed by dihydroorotate dehydrogenase: XH9_00270.
(5) Orotate + 5-Phospho-alpha-D-ribose 1-diphosphate => Orotidine 5'-phosphate. Orotidine 5'-phosphate + Diphosphate <=> Orotate + 5-Phospho-alpha-D-ribose 1-diphosphate (R01870, EC 2.4.2.10). Catalysed by orotate phosphoribosyltransferase: pyrE (XH9_07550).
(6) Orotidine 5'-phosphate => UMP. Orotidine 5'-phosphate <=> UMP + CO2 (R00965, EC 4.1.1.23). Catalysed by orotidine-5'-phosphate decarboxylase: pyrF (XH9_00085).

[Thiamine biosynthesis, prokaryotes, AIR (+ DXP/glycine) => TMP/TPP (module M00895, partly present)]
(1) Sulfur-carrier protein => Adenylyl-[sulfur-carrier protein]. Reaction R07459. No gene is listed for this step.
(2) Adenylyl-[sulfur-carrier protein] => Thiocarboxy-[sulfur-carrier protein]. Reaction R07461. No gene is listed for this step.
(3) New starting compound: Glycine => Iminoglycine. Glycine + Oxygen <=> Iminoglycine + Hydrogen peroxide (R07463, EC 1.4.3.19). Catalysed by glycine oxidase: thiO (XH9_14560).
(4) 1-Deoxy-D-xylulose 5-phosphate + Iminoglycine + Thiocarboxy-[sulfur-carrier protein] => 2-[(2R,5Z)-2-Carboxy-4-methylthiazol-5(2H)-ylidene]ethyl phosphate. 1-Deoxy-D-xylulose 5-phosphate + Iminoglycine + Thiocarboxy-[sulfur-carrier protein] <=> 2-[(2R,5Z)-2-Carboxy-4-methylthiazol-5(2H)-ylidene]ethyl phosphate + Sulfur-carrier protein + 2 H2O (R10247, EC 2.8.1.10). Catalysed by thiazole synthase: XH9_14570.
(5) 2-[(2R,5Z)-2-Carboxy-4-methylthiazol-5(2H)-ylidene]ethyl phosphate => 2-(2-Carboxy-4-methylthiazol-5-yl)ethyl phosphate. Reaction R09977. No gene is listed for this step.
(6) New starting compound: Aminoimidazole ribotide => 4-Amino-2-methyl-5-(phosphooxymethyl)pyrimidine. Aminoimidazole ribotide + S-Adenosyl-L-methionine <=> 4-Amino-2-methyl-5-(phosphooxymethyl)pyrimidine + 5'-Deoxyadenosine + L-Methionine + Formate + CO (R03472, EC 4.1.99.17). Catalysed by phosphomethylpyrimidine synthase: thiC (XH9_13640).
(7) 4-Amino-2-methyl-5-(phosphooxymethyl)pyrimidine => 4-Amino-5-hydroxymethyl-2-methylpyrimidine diphosphate. ATP + 4-Amino-2-methyl-5-(phosphooxymethyl)pyrimidine <=> ADP + 4-Amino-5-hydroxymethyl-2-methylpyrimidine diphosphate (R04509, EC 2.7.4.7). Catalysed by hydroxymethylpyrimidine kinase / phosphomethylpyrimidine kinase / thiamine-phosphate diphosphorylase: thiD (XH9_08290).
(8) 4-Amino-5-hydroxymethyl-2-methylpyrimidine diphosphate + 2-(2-Carboxy-4-methylthiazol-5-yl)ethyl phosphate => Thiamin monophosphate. 4-Amino-5-hydroxymethyl-2-methylpyrimidine diphosphate + 2-(2-Carboxy-4-methylthiazol-5-yl)ethyl phosphate <=> Thiamin monophosphate + Diphosphate + CO2 (R10712, EC 2.5.1.3). Catalysed by thiamine-phosphate pyrophosphorylase: thiE (XH9_08285); hydroxymethylpyrimidine kinase / phosphomethylpyrimidine kinase / thiamine-phosphate diphosphorylase: thiD.
(9) Thiamin monophosphate => Thiamin diphosphate. ATP + Thiamin monophosphate <=> ADP + Thiamin diphosphate (R00617, EC 2.7.4.16). Catalysed by thiamine-monophosphate kinase: thiL (XH9_01565).

[NAD biosynthesis, tryptophan => quinolinate => NAD (module M00912, partly present)]
(1) L-Tryptophan => L-Formylkynurenine. L-Tryptophan + Oxygen <=> L-Formylkynurenine (R00678, EC 1.13.11.11). Catalysed by tryptophan 2,3-dioxygenase: kynA (XH9_05605).
(2) L-Formylkynurenine => L-Kynurenine. Reaction R01959. No gene is listed for this step.
(3) L-Kynurenine => 3-Hydroxy-L-kynurenine. Reaction R01960. No gene is listed for this step.
(4) 3-Hydroxy-L-kynurenine => 3-Hydroxyanthranilate. 3-Hydroxy-L-kynurenine + H2O <=> 3-Hydroxyanthranilate + L-Alanine (R02668, EC 3.7.1.3). Catalysed by kynureninase: kynU (XH9_07450).
(5) 3-Hydroxyanthranilate => 2-Amino-3-carboxymuconate semialdehyde. Reaction R02665. No gene is listed for this step.
(6) 2-Amino-3-carboxymuconate semialdehyde => Quinolinate. Quinolinate + H2O <=> 2-Amino-3-carboxymuconate semialdehyde (R04293). Non-enzymatic.
(7) Quinolinate => Nicotinate D-ribonucleotide. Reaction R03348 (nadC), as in step 3 of module M00115.
(8) Nicotinate D-ribonucleotide => Deamino-NAD+. Reaction R03005 (nadD), as in step 4 of module M00115.
(9) Deamino-NAD+ => NAD+. Reaction R00189 (nadE), as in step 5 of module M00115.

[Pantothenate biosynthesis, valine/L-aspartate => pantothenate (module M00119, partly present)]
(1) L-Valine <=> 3-Methyl-2-oxobutanoic acid. L-Valine + 2-Oxoglutarate <=> 3-Methyl-2-oxobutanoic acid + L-Glutamate (R01214, EC 2.6.1.42). Catalysed by branched-chain amino acid aminotransferase: XH9_01605.
(2) 3-Methyl-2-oxobutanoic acid => 2-Dehydropantoate. 5,10-Methylenetetrahydrofolate + 3-Methyl-2-oxobutanoic acid + H2O <=> Tetrahydrofolate + 2-Dehydropantoate (R01226, EC 2.1.2.11). Catalysed by 3-methyl-2-oxobutanoate hydroxymethyltransferase: panB (XH9_15200).
(3) 2-Dehydropantoate => (R)-Pantoate. Reaction R02472. No gene is listed for this step.
(4) New starting compound: L-Aspartate => beta-Alanine. L-Aspartate <=> beta-Alanine + CO2 (R00489, EC 4.1.1.11). Catalysed by aspartate 1-decarboxylase: XH9_11915.
(5) (R)-Pantoate + beta-Alanine => Pantothenate. ATP + (R)-Pantoate + beta-Alanine <=> AMP + Diphosphate + Pantothenate (R02473, EC 6.3.2.1). Catalysed by pantoate--beta-alanine ligase: panC (XH9_08105).

[Molybdenum cofactor biosynthesis, GTP => molybdenum cofactor (module M00880, partly present)]
(1) GTP => (8S)-3',8-Cyclo-7,8-dihydroguanosine 5'-triphosphate. GTP + S-Adenosyl-L-methionine + Reduced acceptor <=> (8S)-3',8-Cyclo-7,8-dihydroguanosine 5'-triphosphate + 5'-Deoxyadenosine + L-Methionine + Acceptor (R09394, EC 4.1.99.22). Catalysed by GTP 3',8-cyclase: moaA (XH9_06515).
(2) (8S)-3',8-Cyclo-7,8-dihydroguanosine 5'-triphosphate => Precursor Z. (8S)-3',8-Cyclo-7,8-dihydroguanosine 5'-triphosphate + H2O <=> Precursor Z + Diphosphate (R11372, EC 4.6.1.17). Catalysed by cyclic pyranopterin monophosphate synthase: moaC (XH9_06550).
(3) Precursor Z => Molybdopterin. Precursor Z + 2 Thiocarboxy-[sulfur-carrier protein] <=> Molybdopterin + 2 Sulfur-carrier protein (R09395, EC 2.8.1.12). Catalysed by molybdopterin synthase catalytic subunit: XH9_06530.
(4) Molybdopterin => Adenylated molybdopterin. Reaction R09726. No gene is listed for this step.
(5) Adenylated molybdopterin => Molybdoenzyme molybdenum cofactor. Adenylated molybdopterin + Molybdate <=> Molybdoenzyme molybdenum cofactor + AMP + H2O (R09735, EC 2.10.1.1). Catalysed by molybdopterin molybdotransferase: XH9_06495, XH9_06545.

[Further reactions]
- Malonyl-[acp] methyl ester => 3-Ketoglutaryl-[acp] methyl ester. Malonyl-[acp] methyl ester + Malonyl-[acyl-carrier protein] <=> 3-Ketoglutaryl-[acp] methyl ester + CO2 + Acyl-carrier protein (R10115, EC 2.3.1.179). Catalysed by 3-oxoacyl-[acyl-carrier-protein] synthase II: fabF (XH9_01000).
- 3-Ketoglutaryl-[acp] methyl ester => 3-Hydroxyglutaryl-[acp] methyl ester. 3-Ketoglutaryl-[acp] methyl ester + NADPH + H+ <=> 3-Hydroxyglutaryl-[acp] methyl ester + NADP+ (R10116, EC 1.1.1.100). Catalysed by 3-oxoacyl-[acyl-carrier protein] reductase: XH9_00570, XH9_00705.
- Glutaryl-[acp] methyl ester => 3-Ketopimeloyl-[acp] methyl ester. Glutaryl-[acp] methyl ester + Malonyl-[acyl-carrier protein] <=> 3-Ketopimeloyl-[acp] methyl ester + CO2 + Acyl-carrier protein (R10119, EC 2.3.1.179). Catalysed by 3-oxoacyl-[acyl-carrier-protein] synthase II: fabF.
- 3-Ketopimeloyl-[acp] methyl ester => 3-Hydroxypimeloyl-[acp] methyl ester. 3-Ketopimeloyl-[acp] methyl ester + NADPH + H+ <=> 3-Hydroxypimeloyl-[acp] methyl ester + NADP+ (R10120, EC 1.1.1.100). Catalysed by 3-oxoacyl-[acyl-carrier protein] reductase: XH9_00570, XH9_00705.
- 2-Methoxy-6-all-trans-polyprenyl-1,4-benzoquinol => 5-Methoxy-2-methyl-3-(all-trans-polyprenyl)benzene-1,4-diol. S-Adenosyl-L-methionine + 2-Methoxy-6-all-trans-polyprenyl-1,4-benzoquinol <=> S-Adenosyl-L-homocysteine + 5-Methoxy-2-methyl-3-(all-trans-polyprenyl)benzene-1,4-diol (R09737, EC 2.1.1.201). Catalysed by demethylmenaquinone methyltransferase / 2-methoxy-6-polyprenyl-1,4-benzoquinol methylase: XH9_07880.
- D-Fructose 6-phosphate => D-Mannose 6-phosphate. D-Mannose 6-phosphate <=> D-Fructose 6-phosphate (R00772, EC 5.3.1.8). Catalysed by mannose-6-phosphate isomerase: manA (XH9_04835).
- D-Glucose 1-phosphate => UDP-glucose. UTP + D-Glucose 1-phosphate <=> Diphosphate + UDP-glucose (R00289, EC 2.7.7.9). Catalysed by UTP--glucose-1-phosphate uridylyltransferase: galU (XH9_01485).
- UDP-glucose => UDP-glucuronate. UDP-glucose + H2O + 2 NAD+ <=> UDP-glucuronate + 2 NADH + 2 H+ (R00286, EC 1.1.1.22). Catalysed by UDPglucose 6-dehydrogenase: XH9_14065.
- 2-Oxo-3-hydroxy-4-phosphobutanoate <=> O-Phospho-4-hydroxy-L-threonine. O-Phospho-4-hydroxy-L-threonine + 2-Oxoglutarate <=> 2-Oxo-3-hydroxy-4-phosphobutanoate + L-Glutamate (R05085, EC 2.6.1.52). Catalysed by phosphoserine aminotransferase: serC (XH9_05890).
- 3-Aminopropanal => beta-Alanine. 3-Aminopropanal + NAD+ + H2O <=> beta-Alanine + NADH + H+ (R00904, EC 1.2.1.3). Catalysed by aldehyde dehydrogenase (NAD+): XH9_08265.
- 8-Amino-7-(carboxyamino)nonanoate => Dethiobiotin. 8-Amino-7-(carboxyamino)nonanoate + ATP <=> Dethiobiotin + ADP + Orthophosphate (R12934, EC 6.3.3.3). Catalysed by dethiobiotin synthetase: bioD.
- D-Ribose 5-phosphate + D-Glyceraldehyde 3-phosphate + L-Glutamine => Pyridoxal phosphate. D-Ribose 5-phosphate + D-Glyceraldehyde 3-phosphate + L-Glutamine <=> Pyridoxal phosphate + L-Glutamate + 3 H2O + Orthophosphate (R10089, EC 4.3.3.6). Catalysed by pyridoxal 5'-phosphate synthase pdxS subunit: pdxS (XH9_16925); pyridoxal 5'-phosphate synthase pdxT subunit: pdxT (XH9_17100).
- Chorismate => 4-Amino-4-deoxychorismate. Chorismate + L-Glutamine <=> 4-Amino-4-deoxychorismate + L-Glutamate (R01716, EC 2.6.1.85). Catalysed by para-aminobenzoate synthetase component II: XH9_08420; para-aminobenzoate synthetase: XH9_12950.
- 4-Amino-4-deoxychorismate => 4-Aminobenzoate. 4-Amino-4-deoxychorismate <=> 4-Aminobenzoate + Pyruvate (R05553, EC 4.1.3.38). Catalysed by 4-amino-4-deoxychorismate lyase: XH9_12940.
- Phylloquinone => Phylloquinol. Phylloquinone + NADH + H+ <=> Phylloquinol + NAD+ (R03816, EC 1.6.5.2). Catalysed by NAD(P)H dehydrogenase (quinone): XH9_07270, XH9_09360.
- Heme => Heme O. Heme + H2O + trans,trans-Farnesyl diphosphate <=> Heme O + Diphosphate (R07411, EC 2.5.1.141). Catalysed by heme o synthase: XH9_15995.
- Heme O => Heme A. Heme O + H2O + 2 Acceptor <=> Heme A + 2 Reduced acceptor (R07412, EC 1.17.99.9). Catalysed by heme a synthase: XH9_04790, XH9_16000.
- GTP => 7,8-Dihydroneopterin 3'-triphosphate. GTP + H2O <=> 7,8-Dihydroneopterin 3'-triphosphate + Formate (R00424, EC 3.5.4.16). Catalysed by GTP cyclohydrolase IA: folE.
- 4-Methyl-5-(2-phosphooxyethyl)thiazole + 4-Amino-5-hydroxymethyl-2-methylpyrimidine diphosphate => Thiamin monophosphate. 4-Amino-5-hydroxymethyl-2-methylpyrimidine diphosphate + 4-Methyl-5-(2-phosphooxyethyl)thiazole <=> Diphosphate + Thiamin monophosphate (R03223, EC 2.5.1.3). Catalysed by thiamine-phosphate pyrophosphorylase: thiE; hydroxymethylpyrimidine kinase / phosphomethylpyrimidine kinase / thiamine-phosphate diphosphorylase: thiD.
- Menaquinone => Menaquinol. Menaquinone + H+ + NADH <=> Menaquinol + NAD+ (R02964, EC 1.6.5.2). Catalysed by NAD(P)H dehydrogenase (quinone): XH9_07270, XH9_09360.
- NAD+ => NADP+. ATP + NAD+ <=> ADP + NADP+ (R00104, EC 2.7.1.23). Catalysed by NAD+ kinase: XH9_02915.
- Dihydrofolate <=> Folate. Dihydrofolate + NAD+ <=> Folate + NADH + H+ (R02235, EC 1.5.1.3). Catalysed by dihydrofolate reductase: XH9_13710.
- Folate => Tetrahydrofolate. Tetrahydrofolate + 2 NAD+ <=> Folate + 2 NADH + 2 H+ (R00937, EC 1.5.1.3). Catalysed by dihydrofolate reductase: XH9_13710.
- Tetrahydrofolate <=> THF-L-glutamate. ATP + Tetrahydrofolate + L-Glutamate <=> ADP + Orthophosphate + THF-L-glutamate (R00942, EC 6.3.2.17). Catalysed by dihydrofolate synthase / folylpolyglutamate synthase: XH9_16575.
- Folate => Tetrahydrofolate. Tetrahydrofolate + 2 NADP+ <=> Folate + 2 NADPH + 2 H+ (R00940, EC 1.5.1.3). Catalysed by dihydrofolate reductase: XH9_13710.
- Dihydrofolate <=> Folate. Dihydrofolate + NADP+ <=> Folate + NADPH + H+ (R02236, EC 1.5.1.3). Catalysed by dihydrofolate reductase: XH9_13710.
- 4-Amino-5-hydroxymethyl-2-methylpyrimidine => 4-Amino-2-methyl-5-(phosphooxymethyl)pyrimidine. ATP + 4-Amino-5-hydroxymethyl-2-methylpyrimidine <=> ADP + 4-Amino-2-methyl-5-(phosphooxymethyl)pyrimidine (R03471, EC 2.7.1.49). Catalysed by hydroxymethylpyrimidine kinase / phosphomethylpyrimidine kinase / thiamine-phosphate diphosphorylase: thiD.
- 5-(2-Hydroxyethyl)-4-methylthiazole => 4-Methyl-5-(2-phosphooxyethyl)thiazole. ATP + 5-(2-Hydroxyethyl)-4-methylthiazole <=> ADP + 4-Methyl-5-(2-phosphooxyethyl)thiazole (R04448, EC 2.7.1.50). Catalysed by hydroxyethylthiazole kinase: thiM (XH9_08280).
- Enzyme N6-(dihydrolipoyl)lysine <=> Enzyme N6-(lipoyl)lysine. Enzyme N6-(dihydrolipoyl)lysine + NAD+ <=> Enzyme N6-(lipoyl)lysine + NADH + H+ (R07618, EC 1.8.1.4). Catalysed by dihydrolipoyl dehydrogenase: lpdA (XH9_15270).
- Pyridoxal <=> Pyridoxal phosphate. ATP + Pyridoxal <=> ADP + Pyridoxal phosphate (R00174, EC 2.7.1.35). Catalysed by pyridoxine kinase: XH9_06840.
- L-Methionine => S-Adenosyl-L-methionine. Orthophosphate + Diphosphate + S-Adenosyl-L-methionine <=> ATP + L-Methionine + H2O (R00177, EC 2.5.1.6). Catalysed by S-adenosylmethionine synthetase: metK (XH9_00110).
- Nicotinamide => Nicotinate. Nicotinamide + H2O <=> Nicotinate + Ammonia (R01268, EC 3.5.1.19). Catalysed by nicotinamidase/pyrazinamidase: XH9_02315.
- Nicotinate => Nicotinate D-ribonucleotide. Nicotinate D-ribonucleotide + Diphosphate + ADP + Orthophosphate <=> Nicotinate + 5-Phospho-alpha-D-ribose 1-diphosphate + ATP + H2O + H+ (R01724, EC 6.3.4.21). Catalysed by nicotinate phosphoribosyltransferase: XH9_02310.
- Pyridoxine <=> Pyridoxine phosphate. ATP + Pyridoxine <=> ADP + Pyridoxine phosphate (R01909, EC 2.7.1.35). Catalysed by pyridoxine kinase: XH9_06840.
- L-Cysteine => [Enzyme]-S-sulfanylcysteine. [Enzyme]-cysteine + L-Cysteine <=> [Enzyme]-S-sulfanylcysteine + L-Alanine (R07460, EC 2.8.1.7). Catalysed by cysteine desulfurase: XH9_01960, XH9_14940.
- Octanoic acid => [Lipoyl-carrier protein E2]-N6-octanoyl-L-lysine. ATP + Octanoic acid + Lipoyl-carrier protein E2 <=> [Lipoyl-carrier protein E2]-N6-octanoyl-L-lysine + AMP + Diphosphate (R12429, EC 6.3.1.20). Catalysed by lipoate---protein ligase: XH9_00660.
- 7,8-Dihydrobiopterin => Tetrahydrobiopterin. Tetrahydrobiopterin + NADP+ <=> 7,8-Dihydrobiopterin + NADPH + H+ (R11765, EC 1.5.1.3). Catalysed by dihydrofolate reductase: XH9_13710.
- THF-polyglutamate <=> THF-polyglutamate. ATP + THF-polyglutamate(n) + L-Glutamate <=> ADP + Orthophosphate + THF-polyglutamate(n+1) (R04241, EC 6.3.2.17). Catalysed by dihydrofolate synthase / folylpolyglutamate synthase: XH9_16575.

[Modules complete in this genome]
- Adenine ribonucleotide biosynthesis, IMP => ADP,ATP (M00049)
- Pyrimidine ribonucleotide biosynthesis, UMP => UDP/UTP,CDP/CTP (M00052)
- C1-unit interconversion, prokaryotes (M00140)
- NAD biosynthesis, aspartate => quinolinate => NAD (M00115)
- Coenzyme A biosynthesis, pantothenate => CoA (M00120)
- Biotin biosynthesis, pimeloyl-ACP/CoA => biotin (M00123)
- Siroheme biosynthesis, glutamyl-tRNA => siroheme (M00846)
- Lipoic acid biosynthesis, plants and bacteria, octanoyl-ACP => dihydrolipoyl-E2/H (M00881)
- Pyridoxal phosphate biosynthesis, R5P + glyceraldehyde-3P + glutamine => pyridoxal-P (M00916)
